Gut microbiome atlas model msp_0098: Lipoic acid metabolism
Organism: Parabacteroides gordonii (metagenomic species pangenome msp_0098)
3 reactions.
The model file names no subsystems; reactions are grouped by the subsystem or pathway that their identifiers have in BiGG, VMH, KEGG or MetaCyc, so a group may be only a fragment of its pathway.

1. ATP:lipoate adenylyltransferase (rxn07584), EC 2.7.7.63
   ATP + H+ + Lipoate ⇌ PPi + Lipoyl-AMP  (cytosol)

2. rxn07585, EC 2.7.7.63
   Lipoyl-AMP + Apoprotein → AMP + H+ + Protein N6-(lipoyl)lysine  (cytosol)

3. protein N6-(octanoyl)lysine:sulfur sulfurtransferase (rxn14033), EC 2.8.1.8
   2 S-Adenosyl-L-methionine + 2 S + Protein N6-(octanoyl)lysine → 2 L-Methionine + 2 5'-Deoxyadenosine + Protein N6-(lipoyl)lysine  (cytosol)